Citric acid cycle in Lactobacillus agilis DSM 20509
Subsystem of AGORA2 Lactobacillus agilis DSM 20509, a genome-scale metabolic model of Lactobacillus agilis DSM 20509, version 2.01. It holds 12 reactions and 6 genes.
Reactions are grouped by the subsystem they have in other AGORA2 strains.

- Citrate <-> cis-Aconitate + H2O in the cytoplasm. aconitase (half-reaction A, Citrate hydro-lyase) (EC 4.2.1.3), encoded by unknown gene and FC14_RS00645. MetaNetX MNXR443.
- cis-Aconitate + H2O <-> Isocitrate in the cytoplasm. aconitase (half-reaction B, Isocitrate hydro-lyase) (EC 4.2.1.3), encoded by FC14_RS00645 and unknown gene. MetaNetX MNXR30609.
- Isocitrate + NAD+ <-> 2-Oxoglutarate + CO2 + NADH in the cytoplasm. isocitrate dehydrogenase NAD (EC 1.1.1.41), no gene assigned. MetaNetX MNXR31728.
- Isocitrate + NADP+ <-> 2-Oxoglutarate + CO2 + NADPH in the cytoplasm. isocitrate dehydrogenase (NADP) (EC 1.1.1.42), no gene assigned.
- L-malate + NAD+ -> CO2 + NADH + Pyruvate in the cytoplasm. malic enzyme (NAD) (EC 1.1.1.38), encoded by FC14_RS04995. MetaNetX MNXR3470.
- Citrate + CoA + H+ <-> Acetyl-CoA + H2O + Oxaloacetate in the cytoplasm. Oxaloacetate synthase, reversible (EC 2.3.3.1, 2.3.3.3, 4.1.3.7), encoded by FC14_RS00640. MetaNetX MNXR1298.
- ATP + Oxaloacetate <-> ADP + CO2 + Phosphoenolpyruvate in the cytoplasm. phosphoenolpyruvate carboxykinase (EC 4.1.1.49), encoded by FC14_RS06695. MetaNetX MNXR4383.
- Fumarate + Menaquinol 8 -> Menaquinone 8 + Succinate in the cytoplasm. fumarate reductase (EC 1.3.99.1), encoded by (FC14_RS02540 or FC14_RS05760) and unknown genes. MetaNetX MNXR26704.
- FAD + Succinate <-> FADH2 + Fumarate in the cytoplasm. succinate dehydrogenase (EC 1.3.5.2), encoded by FC14_RS02540 or FC14_RS05760. MetaNetX MNXR82874.
- 2-Demethylmenaquinol 8 + Fumarate -> 2-Demethylmenaquinone 8 + Succinate in the cytoplasm. fumarate reductase (EC 1.3.99.1), encoded by unknown genes and (FC14_RS05760 or FC14_RS02540) and unknown genes. MetaNetX MNXR69006.
- Ubiquinone-8 + Succinate -> Fumarate + Ubiquinol-8 in the cytoplasm. succinate dehydrogenase (irreversible) (EC 1.3.5.2), encoded by unknown genes and (FC14_RS05760 or FC14_RS02540) and unknown genes. MetaNetX MNXR69008.
- Fumarate + Ubiquinol-8 -> Ubiquinone-8 + Succinate in the cytoplasm. fumarate reductase (EC 1.3.99.1), no gene assigned.